Threonine and Lysine Metabolism in Bacillus subtilis subsp. subtilis str. 168
Subsystem of nh1_transposed_filled_constrained (YahyaFarooqi/AntiGEM), a genome-scale metabolic model of Bacillus subtilis subsp. subtilis str. 168. It holds 9 reactions and 11 genes.
The model file names no subsystems; reactions are grouped by the subsystem or pathway that their identifiers have in BiGG, VMH, KEGG or MetaCyc, so a group may be only a fragment of its pathway.

- L-Aspartate + ATP ⇌ 4-Phospho-L-aspartate + ADP in the cytosol. Aspartate kinase (EC 2.7.2.4), encoded by dapG or lysCA or thrD. Rhea 23779, 23777; KEGG R00480; MetaNetX MNXR96085.
- L-Aspartate 4-semialdehyde + NADP+ + Phosphate ⇌ 4-Phospho-L-aspartate + H+ + NADPH in the cytosol. Aspartate-semialdehyde dehydrogenase (EC 1.2.1.11), encoded by asd. Rhea 24285, 24284; KEGG R02291; MetaNetX MNXR96039.
- LL-2,6-Diaminoheptanedioate ⇌ Meso-2,6-Diaminoheptanedioate in the cytosol. Diaminopimelate epimerase (EC 5.1.1.7), encoded by dapF. Rhea 15396, 15395; KEGG R02735; MetaNetX MNXR97143.
- Meso-2,6-Diaminoheptanedioate + H+ → CO2 + L-Lysine in the cytosol. Diaminopimelate decarboxylase (EC 4.1.1.20), encoded by lysA. Rhea 15101, 15104; KEGG R00451; MetaNetX MNXR97141.
- L-Homoserine + NADP+ ⇌ L-Aspartate 4-semialdehyde + H+ + NADPH in the cytosol. Homoserine dehydrogenase (NADPH) (EC 1.1.1.3), encoded by hom. Rhea 15761, 15764; KEGG R01775; MetaNetX MNXR100734.
- L-Aspartate 4-semialdehyde + Pyruvate → 2,3-Dihydrodipicolinate + 2 H2O + H+ in the cytosol. Dihydrodipicolinate synthase, encoded by dapA. Rhea 14846, 14848; MetaNetX MNXR125801.
- 2,3-Dihydrodipicolinate + H+ + NADPH → NADP+ + 2,3,4,5-Tetrahydrodipicolinate in the cytosol. Dihydrodipicolinate reductase (NADPH) (EC 1.3.1.26), encoded by dapB. MetaNetX MNXR134418.
- ATP + L-Homoserine → ADP + H+ + O-Phospho-L-homoserine in the cytosol. Homoserine kinase (EC 2.7.1.39), encoded by thrB. Rhea 13985, 13987; KEGG R01771; MetaNetX MNXR100737.
- H2O + O-Phospho-L-homoserine → Phosphate + L-Threonine in the cytosol. Threonine synthase (EC 4.2.3.1), encoded by thrC. Rhea 10842, 10841; KEGG R01466; MetaNetX MNXR104846.